One subsystem of AGORA2 Bacillus cereus VD140, a genome-scale metabolic model of Bacillus cereus VD140, version 2.01: 22 reactions and 28 genes.

reaction | equation | compartment | EC | gene rule | PMID
acetyl-CoA C-acyltransferase (butanoyl-CoA) (r) | Acetyl-CoA + Butanoyl-CoA <=> 3-Oxohexanoyl-CoA + Coenzyme A | cytosol | 2.3.1.16 | IIY_RS26895 or (IIY_RS20250 or WP_016118843.1 or IIY_RS25315 or IIY_RS18095) or (IIY_RS20250 or WP_033683993.1 or WP_003315584.1 or IIY_RS25315 or WP_000552070.1 or IIY_RS18095) | -
acetyl-CoA C-acyltransferase (hexanoyl-CoA) (r) | Acetyl-CoA + Hexanoyl-CoA (n-C6:0CoA) <=> 3-Oxooctanoyl-CoA + Coenzyme A | cytosol | 2.3.1.16 | IIY_RS26895 or (IIY_RS25315 or IIY_RS18095 or WP_016118843.1 or IIY_RS20250) | -
acetyl-CoA C-acyltransferase (octanoyl-CoA) (r) | Acetyl-CoA + Octanoyl-CoA (n-C8:0CoA) <=> 3-Oxodecanoyl-CoA + Coenzyme A | cytosol | 2.3.1.16 | IIY_RS26895 or (WP_016118843.1 or IIY_RS20250 or IIY_RS18095 or IIY_RS25315) | -
acetyl-CoA C-acyltransferase (decanoyl-CoA) (r) | Acetyl-CoA + Decanoyl-CoA (n-C10:0CoA) <=> 3-Oxododecanoyl-CoA + Coenzyme A | cytosol | 2.3.1.16 | IIY_RS26895 or (IIY_RS25315 or IIY_RS18095 or IIY_RS20250 or WP_016118843.1) | -
acetyl-CoA C-acyltransferase (dodecanoyl-CoA) (r) | Acetyl-CoA + Dodecanoyl-CoA (n-C12:0CoA) <=> 3-Oxotetradecanoyl-CoA + Coenzyme A | cytosol | 2.3.1.16 | IIY_RS26895 or (IIY_RS20250 or WP_016118843.1 or IIY_RS25315 or IIY_RS18095) | -
acetyl-CoA C-acyltransferase (tetradecanoyl-CoA) (r) | Acetyl-CoA + Tetradecanoyl-CoA (n-C14:0CoA) <=> 3-oxopalmitoyl-CoA(4-) + Coenzyme A | cytosol | 2.3.1.16 | IIY_RS26895 or (IIY_RS18095 or IIY_RS25315 or IIY_RS20250 or WP_016118843.1) | -
O-Acylcarnitine acylhydrolase | Water + O-Acylcarnitine <=> R total + L-Carnitine + proton | cytosol | - | IIY_RS16750 or WP_033694173.1 | -
Acetyl Coenzyme A Carboxylase | Acetyl-CoA + ATP + Bicarbonate => ADP + proton + Malonyl-CoA + hydrogenphosphate | cytosol | 6.4.1.2 | WP_000486742.1 or (IIY_RS00875 or IIY_RS01285) | -
Malonyl Coenzyme A-Acp Transacylase | acyl carrier protein + Malonyl-CoA <=> Coenzyme A + Malonyl-[acyl-carrier protein] | cytosol | 2.3.1.85 | WP_016118545.1 or IIY_RS19380 | -
acetyl-[acyl-carrier-protein]: malonateS-[acyl-carrier-protein]transferase | Malonate + Acetyl-ACP <=> Acetate + Malonyl-[acyl-carrier protein] | cytosol | - | WP_000581388.1 | -
Acylcoa Hydrolase, Cis, Cis-11, 14-Eicosadienoyl Coenzyme A | cis,cis-11,14-eicosadienoyl-CoA + Water => Coenzyme A + Cis,Cis-11,14-Eicosadienoic Acid + proton | cytosol | - | WP_000053341.1 or IIY_RS11760 | -
(13Z,16Z)-Docosadi-13,16-enoyl-CoA hydrolase | (13Z,16Z)-Docosadi-13,16-enoyl-CoA + Water <=> Coenzyme A + 13,16-Docosadienoic acid + 2 proton | cytosol | - | WP_000053341.1 or IIY_RS11760 | -
fatty-acyl-ACP hydrolase | Water + Octanoyl-ACP (n-C8:0ACP) => acyl carrier protein + proton + octanoate (n-C8:0) | cytosol | 3.1.2.21 | IIY_RS11760 or WP_000053341.1 | -
Acetyl Coenzyme A Acp Transacylase | acyl carrier protein + Acetyl-CoA <=> Acetyl-ACP + Coenzyme A | cytosol | 2.3.1.38 | IIY_RS04705 and IIY_RS04700 | -
fatty-acyl-ACP hydrolase | Decanoyl-ACP (n-C10:0ACP) + Water <=> acyl carrier protein + caprate + proton | cytosol | - | IIY_RS11760 or WP_000053341.1 | -
(3S)-3-Hydroxyacyl-CoA:NAD+ oxidoreductase | (S)-3-Hydroxyacyl-CoA + Nicotinamide adenine dinucleotide <=> 3-Oxoacyl-CoA + proton + Nicotinamide adenine dinucleotide - reduced | cytosol | - | IIY_RS25320 or WP_000486378.1 | -
(3R)-3-Hydroxyacyl-CoA:NADP+ oxidoreductase | Nicotinamide adenine dinucleotide phosphate + (R)-3-Hydroxyacyl-CoA <=> 3-Oxoacyl-CoA + proton + Nicotinamide adenine dinucleotide phosphate - reduced | cytosol | - | WP_000250407.1 or IIY_RS05370 | -
(S)-3-Hydroxybutanoyl-CoA:NADP+ oxidoreductase | 3-Hydroxybutanoyl-CoA + Nicotinamide adenine dinucleotide phosphate <=> Acetoacetyl-CoA + 2 proton + Nicotinamide adenine dinucleotide phosphate - reduced | cytosol | - | WP_000538874.1 or IIY_RS26890 | -
Palmitoyl Coenzyme A Hydrolase | clupanodonyl CoA + Water => clupanodonic acid + Coenzyme A + proton | cytosol | 3.1.2.2 | WP_000053341.1 or IIY_RS11760 | -
Palmitoyl Coenzyme A Hydrolase | 11Z,14Z,17Z-Eicosatrienoyl Coenzyme A + Water => 11,14,17-Eicosatrienoic acid + Coenzyme A + proton | cytosol | 3.1.2.2 | WP_000053341.1 or IIY_RS11760 | -
Palmitoyl Coenzyme A Hydrolase | adrenyl coenzyme A + Water => adrenic acid + Coenzyme A + proton | cytosol | 3.1.2.2 | IIY_RS11760 or WP_000053341.1 | -
Palmitoyl-CoA:retinol O-acyltransferase | O2 + Palmitoyl-CoA (n-C16:0CoA) + All-trans-Retinol => Retinyl Palmitate + Coenzyme A + Water | cytosol | - | IIY_RS27100 or WP_000067225.1 | -

Subsystem: Fatty acid oxidation